sucrose degradation V (sucrose alpha-glucosidase) in an organism or community that the file does not name
Subsystem of filtered-Reactions.tbl (DriesClose/Validation-PaRMMoSaHN), a genome-scale metabolic model of an organism or community that the file does not name. It holds 7 reactions and 6 genes.

1. sucrose glucohydrolase, EC 3.2.1.26, 3.2.1.48
   H2O + Sucrose => D-Glucose + D-Fructose  (cytosol)
   Genes: BCPNCO_02360 or BCPNCO_09155 or BCPNCO_09160

2. D-fructose-1,6-bisphosphate D-glyceraldehyde-3-phosphate-lyase (glycerone-phosphate-forming), EC 4.1.2.13, 4.1.2.7
   D-fructose-1,6-bisphosphate <=> Glycerone-phosphate + Glyceraldehyde3-phosphate  (cytosol)
   Genes: BCPNCO_04390 or BCPNCO_19440

3. D-glyceraldehyde-3-phosphate aldose-ketose-isomerase, EC 5.3.1.1
   Glyceraldehyde3-phosphate <=> Glycerone-phosphate  (cytosol)
   Genes: BCPNCO_03805

4. Sedoheptulose 1,7-bisphosphate D-glyceraldehyde-3-phosphate-lyase, EC 4.1.2.13, 4.1.2.7
   Sedoheptulose 1,7-bisphosphate <=> Glycerone-phosphate + D-Erythrose4-phosphate  (cytosol)
   Genes: BCPNCO_04390 or BCPNCO_19440

5. D-Fructose 1-phosphate D-glyceraldehyde-3-phosphate-lyase, EC 4.1.2.13, 4.1.2.7
   D-fructose-1-phosphate <=> Glycerone-phosphate + D-Glyceraldehyde  (cytosol)
   Genes: BCPNCO_04390 or BCPNCO_19440

6. beta-D-fructose-1,6-bisphosphate D-glyceraldehyde-3-phosphate-lyase (glycerone-phosphate-forming), EC 4.1.2.13, 4.1.2.7
   1,6-di-O-phosphonato-beta-D-fructofuranose <=> Glycerone-phosphate + Glyceraldehyde3-phosphate  (cytosol)
   Genes: BCPNCO_04390 or BCPNCO_19440

7. sucrose alpha-glucohydrolase, EC 3.2.1.26, 3.2.1.48
   H2O + Sucrose => ALPHA-D-GLUCOSE + FRUCTOSE  (cytosol)
   Genes: BCPNCO_02360 or BCPNCO_09155 or BCPNCO_09160